# ABC transporters - Synechococcus sp. RCC307
KEGG pathway syr02010
Organism: Synechococcus sp. RCC307 (Prokaryotes > Bacteria > Cyanobacteriota > Synechococcus)
Genes are placed on KEGG's reference pathway by orthology. The organism may not use every step.
Class: Environmental Information Processing > Membrane transport

The ATP-binding cassette (ABC) transporters form one of the largest known protein families, and are widespread in bacteria, archaea, and eukaryotes. They couple ATP hydrolysis to active transport of a wide variety of substrates such as ions, sugars, lipids, sterols, peptides, proteins, and drugs. The structure of a prokaryotic ABC transporter usually consists of three components; typically two integral membrane proteins each having six transmembrane segments, two peripheral proteins that bind and hydrolyze ATP, and a periplasmic (or lipoprotein) substrate-binding protein. Many of the genes for the three components form operons as in fact observed in many bacterial and archaeal genomes. On the other hand, in a typical eukaryotic ABC transporter, the membrane spanning protein and the ATP-binding protein are fused, forming a multi-domain protein with the membrane-spanning domain (MSD) and the nucleotide-binding domain (NBD).

## Interactions and regulation (reference wiring, genes placed by orthology)
  Orthophosphate is linked to the complex of pstB + pstA + pstC + pstS/sphX (relation type not given).
  Orthophosphoric monoester is linked to the complex of phnE + phnC + phnD (relation type not given).
  Fe3+ is linked to the complex of futC + futB + futA (relation type not given).
  Lipopolysaccharide is linked to the complex of SynRCC307_1262 [lptB] + SynRCC307_1261 [lptG] (relation type not given).
  Maltose/Maltodextrin is linked to malK (relation type not given).
  Galactose oligosaccharide/Cyclomaltodextrin/Maltodextrin is linked to malK (relation type not given).
  Melibiose/Raffinose/Isomaltotriose is linked to malK (relation type not given).
  Mannitol/D-Sorbitol is linked to malK (relation type not given).
  Urea is linked to the complex of urtE + urtD + urtC + urtB + urtA1 (relation type not given).
  Sucrose/Maltose/alpha,alpha-Trehalose is linked to malK (relation type not given).
  alpha,alpha-Trehalose/Maltose is linked to the complex of malK + ugpE + ugpA + ugpB (relation type not given).
  Cellobiose is linked to malK (relation type not given).
  Chitobiose is linked to the complex of SynRCC307_0747 [chiG] + SynRCC307_1418 [chiF] + SynRCC307_0112 [chiE] (relation type not given).
  alpha-1,5-L-Arabinobiose/alpha-1,5-L-Arabinotriose/alpha-1,5-L-Arabinotetraose is linked to malK (relation type not given).
  Chitobiose is linked to malK (relation type not given).
  Phospholipid is linked to the complex of SynRCC307_0219 [mlaF] + SynRCC307_0477 [mlaE] + SynRCC307_0220 [mlaD] (relation type not given).
  Manganese is linked to the complex of mntA + mntB + mntC (relation type not given).
  D-Glucose/D-Mannose is linked to malK (relation type not given).
  Zinc cation is linked to the complex of znuB + znuC + znuA (relation type not given).
  Biotin is linked to SynRCC307_1288 [bioY] (relation type not given).
  Biotin is linked to the complex of cbiQ + SynRCC307_0257 [ecfA1] + SynRCC307_1288 [bioY] + cbiO (relation type not given).

## Genes
  futA (SynRCC307_1633): ABC-type Fe3+ transport system, periplasmic component [K02012]
  futA (SynRCC307_1634): ABC-type Fe3+ transport system, periplasmic component [K02012]
  futB (SynRCC307_1635): ABC-type Fe3+ transport system permease component [K02011]
  futC (SynRCC307_1636): ABC-type transport system, ATPase component, possibly Fe3+ [K02010; EC 7.2.2.7]
  malK (SynRCC307_1377): ABC-type sugar transport system, ATPase component [K10111; EC 7.5.2.-]
  malK (SynRCC307_0312): ABC-type sugar transport system, ATPase component [K10112; EC 7.5.2.-]
  ugpB (SynRCC307_1374): ABC-type sugar transport system, periplasmic component [K10236]
  ugpA (SynRCC307_1375): ABC-type sugar transport system, permease component [K10237]
  ugpE (SynRCC307_1376): ABC-type sugar transport system, permease component [K10238]
  SynRCC307_0112: ABC-type sugar transport system, periplasmic component [K17244]
  SynRCC307_1418: ABC-type sugar transport systems, permease component [K17245]
  SynRCC307_0747: ABC-type sugar transport system, permease component [K17246]
  SynRCC307_0220: ABC-type transport system, periplasmic component [K02067]
  SynRCC307_0477: ABC-type transport system, permease component [K02066]
  SynRCC307_0219: ABC-type transport system, ATPase component [K02065]
  pstS (SynRCC307_1361): ABC-type phosphate transport system, substrate binding protein [K02040]
  pstS (SynRCC307_1362): ABC-type phosphate transport system, substrate binding protein [K02040]
  sphX (SynRCC307_1366): ABC-type phosphate transport system, substrate binding protein [K02040]
  pstS (SynRCC307_2516): ABC-type phosphate transport system, substrate binding protein [K02040]
  pstC (SynRCC307_1363): ABC-type phosphate transport system permease component [K02037]
  pstA (SynRCC307_1364): ABC-type phosphate transport system permease component [K02038]
  pstB (SynRCC307_1365): ABC-type phosphate transport system ATPase component [K02036; EC 7.3.2.1]
  phnD (SynRCC307_1457): ABC-type phosphate/phosphonate transport system periplasmic component [K02044]
  phnD (SynRCC307_2411): Putative ABC-type phosphate/phosphonate transport system, periplasmic component [K02044]
  phnC (SynRCC307_1455): ABC-type phosphate/phosphonate transport system permease component [K02042]
  phnE (SynRCC307_1456): ABC-type phosphate/phosphonate transport system ATPase component [K02041; EC 7.3.2.2]
  urtA1 (SynRCC307_2454): Urea ABC transport, urea binding component UrtA1 [K11959]
  urtB (SynRCC307_2453): Urea ABC transport, permease component UrtB [K11960]
  urtC (SynRCC307_2452): Urea ABC transport, permease component UrtC [K11961]
  urtD (SynRCC307_2451): ATP-binding subunit of urea ABC transporter UrtD [K11962]
  urtE (SynRCC307_2450): ATP-binding subunit of urea ABC transporter UrtE [K11963]
  mntC (SynRCC307_2186): ABC-type Mn2+ transport system, periplasmic component [K11601]
  mntB (SynRCC307_2188): ABC-type Mn2+ transport system permease component [K11602]
  mntA (SynRCC307_2187): ABC-type Mn2+ transport system, ATPase component [K11603; EC 7.2.2.5]
  znuA (SynRCC307_1614): ABC-type metal ion transport system, periplasmic component, possibly Zn2+ binding protein [K09815]
  znuC (SynRCC307_1612): ABC-type Mn2+/Zn2+ transport system permease component [K09816]
  znuB (SynRCC307_1613): ABC-type Mn2+/Zn2+ transport systems, ATPase component [K09817; EC 7.2.2.20]
  SynRCC307_1288: Uncharacterized BioY family conserved membrane protein [K03523]
  cbiQ (SynRCC307_0467): Possible ABC-type cobalt transport system permease component [K16785]
  SynRCC307_0257: ABC-type transport system ATPase component [K16786; EC 7.-.-.-]
  cbiO (SynRCC307_1448): ABC-type cobalt transport system, ATPase component [K16787; EC 7.-.-.-]
  SynRCC307_1261: Predicted permease [K11720]
  SynRCC307_1262: Possible ABC transporter, ATP-binding component [K06861; EC 7.5.2.5]
  SynRCC307_1334: ABC-type multidrug transport system ATPase and permease components [K18889]
  SynRCC307_0837: ABC-type multidrug transport system ATPase and permease components [K18890]
  SynRCC307_0488: ABC-type multidrug transport system, ATPase and permease components [K11004]
  SynRCC307_0348: ABC-type uncharacterized transport system permease and ATPase component [K02471]
